Andres (Talon-Jost/SynCom): L-homoserine biosynthesis
Organism: an organism or community that the file does not name
4 reactions and 3 genes.

reaction | equation | compartment | EC | gene rule | PMID
ATP:L-aspartate 4-phosphotransferase | ATP + L-Aspartate <=> ADP + 4-Phospho-L-aspartate | cytosol | 2.7.2.4 | gnl_DSMZ_unitig_0_quiver_consensus_5168887_5167688 | -
L-Aspartate-4-semialdehyde:NADP+ oxidoreductase (phosphorylating) | Phosphate + NADP + L-Aspartate4-semialdehyde <=> H+ + NADPH + 4-Phospho-L-aspartate | cytosol | 1.2.1.11 | gnl_DSMZ_unitig_0_quiver_consensus_2211777_2212865 | -
L-Homoserine:NAD+ oxidoreductase | H+ + NADH + L-Aspartate4-semialdehyde => NAD + L-Homoserine | cytosol | 1.1.1.3 | gnl_DSMZ_unitig_0_quiver_consensus_1231838_1233070 | -
L-Homoserine:NADP+ oxidoreductase | H+ + NADPH + L-Aspartate4-semialdehyde => NADP + L-Homoserine | cytosol | 1.1.1.3 | gnl_DSMZ_unitig_0_quiver_consensus_1231838_1233070 | -